Biosynthesis of amino acids - Thermosynechococcus sp. TA-1
KEGG pathway they01230
Organism: Thermosynechococcus sp. TA-1 (Prokaryotes > Bacteria > Cyanobacteriota > Thermosynechococcus)
Derived from the reference map by orthology, which does not show that the pathway is active here.
Only part of this genome's gene assignments is listed here.
Class: Pathway map

[Valine/isoleucine biosynthesis, pyruvate => valine / 2-oxobutanoate => isoleucine (module M00019, complete in this genome)]
1. Pyruvate => (S)-2-Acetolactate. (S)-2-Acetolactate + CO2 <=> 2 Pyruvate (R00226, EC 2.2.1.6). Catalysed by acetolactate synthase I/II/III large subunit: ilvB (JW907_03005), JW907_12260; acetolactate synthase I/III small subunit: ilvN (JW907_05705).
2. (S)-2-Acetolactate <=> 3-Hydroxy-3-methyl-2-oxobutanoic acid (R05071, EC 1.1.1.86). Catalysed by ketol-acid reductoisomerase: ilvC (JW907_08710).
3. 3-Hydroxy-3-methyl-2-oxobutanoic acid => (R)-2,3-Dihydroxy-3-methylbutanoate. (R)-2,3-Dihydroxy-3-methylbutanoate + NADP+ <=> 3-Hydroxy-3-methyl-2-oxobutanoic acid + NADPH + H+ (R04440, EC 1.1.1.86). Catalysed by ketol-acid reductoisomerase: ilvC.
- Alternative to steps 2-3: (S)-2-Acetolactate => (R)-2,3-Dihydroxy-3-methylbutanoate. (R)-2,3-Dihydroxy-3-methylbutanoate + NADP+ <=> (S)-2-Acetolactate + NADPH + H+ (R04439, EC 1.1.1.86). Catalysed by ketol-acid reductoisomerase: ilvC.
4. (R)-2,3-Dihydroxy-3-methylbutanoate => 3-Methyl-2-oxobutanoic acid. (R)-2,3-Dihydroxy-3-methylbutanoate <=> 3-Methyl-2-oxobutanoic acid + H2O (R04441, EC 4.2.1.9). Catalysed by dihydroxy-acid dehydratase: ilvD (JW907_01820).
5. 3-Methyl-2-oxobutanoic acid <=> L-Valine. Reaction R01214.
6. New starting compound: 2-Oxobutanoate => (S)-2-Aceto-2-hydroxybutanoate. Pyruvate + 2-Oxobutanoate <=> (S)-2-Aceto-2-hydroxybutanoate + CO2 (R08648, EC 2.2.1.6). Catalysed by acetolactate synthase I/II/III large subunit: ilvB, JW907_12260; acetolactate synthase I/III small subunit: ilvN.
7. (S)-2-Aceto-2-hydroxybutanoate <=> (R)-3-Hydroxy-3-methyl-2-oxopentanoate (R05069, EC 1.1.1.86). Catalysed by ketol-acid reductoisomerase: ilvC.
8. (R)-3-Hydroxy-3-methyl-2-oxopentanoate => (R)-2,3-Dihydroxy-3-methylpentanoate. (R)-2,3-Dihydroxy-3-methylpentanoate + NADP+ <=> (R)-3-Hydroxy-3-methyl-2-oxopentanoate + NADPH + H+ (R05068, EC 1.1.1.86). Catalysed by ketol-acid reductoisomerase: ilvC.
9. (R)-2,3-Dihydroxy-3-methylpentanoate => (S)-3-Methyl-2-oxopentanoic acid. (R)-2,3-Dihydroxy-3-methylpentanoate <=> (S)-3-Methyl-2-oxopentanoic acid + H2O (R05070, EC 4.2.1.9). Catalysed by dihydroxy-acid dehydratase: ilvD.
10. (S)-3-Methyl-2-oxopentanoic acid <=> L-Isoleucine. Reaction R02199.

[Tryptophan biosynthesis, chorismate => tryptophan (module M00023, complete in this genome)]
1. Chorismate => Anthranilate. Chorismate + Ammonia <=> Anthranilate + Pyruvate + H2O (R00985, EC 4.1.3.27). Catalysed by anthranilate synthase component I: trpE (JW907_09720); anthranilate synthase component II: JW907_03600. Alternatively: Chorismate + L-Glutamine <=> Anthranilate + Pyruvate + L-Glutamate (R00986, EC 4.1.3.27). Catalysed by anthranilate synthase component I: trpE; anthranilate synthase component II: JW907_03600.
2. Anthranilate => N-(5-Phospho-D-ribosyl)anthranilate. Reaction R01073.
3. N-(5-Phospho-D-ribosyl)anthranilate => 1-(2-Carboxyphenylamino)-1-deoxy-D-ribulose 5-phosphate. Reaction R03509.
4. 1-(2-Carboxyphenylamino)-1-deoxy-D-ribulose 5-phosphate => Indoleglycerol phosphate. 1-(2-Carboxyphenylamino)-1-deoxy-D-ribulose 5-phosphate <=> Indoleglycerol phosphate + CO2 + H2O (R03508, EC 4.1.1.48). Catalysed by indole-3-glycerol phosphate synthase: trpC (JW907_01425).
5. Indoleglycerol phosphate => L-Tryptophan. L-Serine + Indoleglycerol phosphate <=> L-Tryptophan + D-Glyceraldehyde 3-phosphate + H2O (R02722, EC 4.2.1.20). Catalysed by tryptophan synthase beta chain: trpB (JW907_10390).

[Ornithine biosynthesis, glutamate => ornithine (module M00028, complete in this genome)]
1. L-Glutamate => N-Acetyl-L-glutamate. Acetyl-CoA + L-Glutamate <=> CoA + N-Acetyl-L-glutamate (R00259, EC 2.3.1.1). Catalysed by glutamate N-acetyltransferase / amino-acid N-acetyltransferase: argJ (JW907_06570).
2. N-Acetyl-L-glutamate => N-Acetyl-L-glutamate 5-phosphate. ATP + N-Acetyl-L-glutamate <=> ADP + N-Acetyl-L-glutamate 5-phosphate (R02649, EC 2.7.2.8). Catalysed by acetylglutamate kinase: argB (JW907_04040).
3. N-Acetyl-L-glutamate 5-phosphate => N-Acetyl-L-glutamate 5-semialdehyde. Reaction R03443.
4. N-Acetyl-L-glutamate 5-semialdehyde => N-Acetylornithine. Reaction R02283.
5. N-Acetylornithine => L-Ornithine. N-Acetylornithine + L-Glutamate <=> L-Ornithine + N-Acetyl-L-glutamate (R02282, EC 2.3.1.35). Catalysed by glutamate N-acetyltransferase / amino-acid N-acetyltransferase: argJ.

[Pentose phosphate pathway, non-oxidative phase, fructose-6P => ribose-5P (module M00007, complete in this genome)]
1. D-Fructose 6-phosphate + D-Glyceraldehyde 3-phosphate <=> D-Erythrose 4-phosphate + D-Xylulose 5-phosphate (R01067, EC 2.2.1.1). Catalysed by transketolase: tkt (JW907_10090).
2. D-Erythrose 4-phosphate + D-Fructose 6-phosphate <=> Sedoheptulose 7-phosphate + D-Glyceraldehyde 3-phosphate. Reaction R08575.
3. Sedoheptulose 7-phosphate + D-Glyceraldehyde 3-phosphate <=> D-Ribose 5-phosphate + D-Xylulose 5-phosphate (R01641, EC 2.2.1.1). Catalysed by transketolase: tkt.
4. D-Xylulose 5-phosphate <=> D-Ribulose 5-phosphate. Reaction R01529.
5. D-Ribulose 5-phosphate <=> D-Ribose 5-phosphate. D-Ribose 5-phosphate <=> D-Ribulose 5-phosphate (R01056, EC 5.3.1.6). Catalysed by ribose 5-phosphate isomerase A: rpiA (JW907_07240).

[Cysteine biosynthesis, serine => cysteine (module M00021, complete in this genome)]
1. L-Serine => O-Acetyl-L-serine. L-Serine + Acetyl-CoA <=> O-Acetyl-L-serine + CoA (R00586, EC 2.3.1.30). Catalysed by serine O-acetyltransferase: cysE (JW907_05560).
2. O-Acetyl-L-serine + Hydrogen sulfide => L-Cysteine. O-Acetyl-L-serine + Hydrogen sulfide <=> L-Cysteine + Acetate (R00897, EC 2.5.1.47). Catalysed by cysteine synthase: JW907_09030.

[Proline biosynthesis, glutamate => proline (module M00015, complete in this genome)]
1. L-Glutamate => L-Glutamyl 5-phosphate. ATP + L-Glutamate <=> ADP + L-Glutamyl 5-phosphate (R00239, EC 2.7.2.11). Catalysed by glutamate 5-kinase: proB (JW907_08015).
2. L-Glutamyl 5-phosphate => L-Glutamate 5-semialdehyde. Reaction R03313.
3. L-Glutamate 5-semialdehyde => (S)-1-Pyrroline-5-carboxylate. L-Glutamate 5-semialdehyde <=> (S)-1-Pyrroline-5-carboxylate + H2O (R03314). Non-enzymatic.
4. (S)-1-Pyrroline-5-carboxylate => L-Proline. L-Proline + NADP+ <=> (S)-1-Pyrroline-5-carboxylate + NADPH + H+ (R01251, EC 1.5.1.2). Catalysed by pyrroline-5-carboxylate reductase: proC (JW907_05065).

[Shikimate pathway, phosphoenolpyruvate + erythrose-4P => chorismate (module M00022, partly present)]
1. Phosphoenolpyruvate + D-Erythrose 4-phosphate => 2-Dehydro-3-deoxy-D-arabino-heptonate 7-phosphate. Phosphoenolpyruvate + D-Erythrose 4-phosphate + H2O <=> 2-Dehydro-3-deoxy-D-arabino-heptonate 7-phosphate + Orthophosphate (R01826, EC 2.5.1.54). Catalysed by 3-deoxy-7-phosphoheptulonate synthase: aroF (JW907_00270).
2. 2-Dehydro-3-deoxy-D-arabino-heptonate 7-phosphate => 3-Dehydroquinate. Reaction R03083.
3. 3-Dehydroquinate => 3-Dehydroshikimate. 3-Dehydroquinate <=> 3-Dehydroshikimate + H2O (R03084, EC 4.2.1.10). Catalysed by 3-dehydroquinate dehydratase II: aroQ (JW907_09570).
4. 3-Dehydroshikimate => Shikimate. Reaction R02413.
5. Shikimate => Shikimate 3-phosphate. ATP + Shikimate <=> ADP + Shikimate 3-phosphate (R02412, EC 2.7.1.71). Catalysed by shikimate kinase: JW907_05715.
6. Shikimate 3-phosphate => 5-O-(1-Carboxyvinyl)-3-phosphoshikimate. Phosphoenolpyruvate + Shikimate 3-phosphate <=> Orthophosphate + 5-O-(1-Carboxyvinyl)-3-phosphoshikimate (R03460, EC 2.5.1.19). Catalysed by 3-phosphoshikimate 1-carboxyvinyltransferase: aroA (JW907_00360).
7. 5-O-(1-Carboxyvinyl)-3-phosphoshikimate => Chorismate. 5-O-(1-Carboxyvinyl)-3-phosphoshikimate <=> Chorismate + Orthophosphate (R01714, EC 4.2.3.5). Catalysed by chorismate synthase: aroC (JW907_07895).

[Isoleucine biosynthesis, pyruvate => 2-oxobutanoate (module M00535, partly present)]
1. Pyruvate => (R)-2-Methylmalate. Reaction R07399.
2. (R)-2-Methylmalate => 2-Methylmaleate. (R)-2-Methylmalate <=> 2-Methylmaleate + H2O (R03896, EC 4.2.1.35). Catalysed by 3-isopropylmalate/(R)-2-methylmalate dehydratase large subunit: leuC (JW907_04705); 3-isopropylmalate/(R)-2-methylmalate dehydratase small subunit: leuD (JW907_04940).
3. 2-Methylmaleate => D-erythro-3-Methylmalate. 2-Methylmaleate + H2O <=> D-erythro-3-Methylmalate (R03898, EC 4.2.1.35). Catalysed by 3-isopropylmalate/(R)-2-methylmalate dehydratase large subunit: leuC; 3-isopropylmalate/(R)-2-methylmalate dehydratase small subunit: leuD.
4. D-erythro-3-Methylmalate => 2-Oxobutanoate. 2-Oxobutanoate + CO2 + NADH + H+ <=> D-erythro-3-Methylmalate + NAD+ (R00994, EC 1.1.1.85). Catalysed by 3-isopropylmalate dehydrogenase: leuB (JW907_10025).

[Phenylalanine biosynthesis, chorismate => phenylpyruvate => phenylalanine (module M00024, partly present)]
1. Chorismate <=> Prephenate (R01715, EC 5.4.99.5). Catalysed by chorismate mutase: aroH (JW907_11625).
2. Prephenate => Phenylpyruvate. Prephenate <=> Phenylpyruvate + H2O + CO2 (R01373, EC 4.2.1.51). Catalysed by prephenate dehydratase: pheA (JW907_07945).
3. Phenylpyruvate => L-Phenylalanine. Reaction R00694.

[Arginine biosynthesis, ornithine => arginine (module M00844, partly present)]
1. Carbamoyl phosphate + L-Ornithine => L-Citrulline. Carbamoyl phosphate + L-Ornithine <=> Orthophosphate + L-Citrulline (R01398, EC 2.1.3.3). Catalysed by ornithine carbamoyltransferase: argF (JW907_01675).
2. L-Citrulline + L-Aspartate => N-(L-Arginino)succinate. Reaction R01954.
3. N-(L-Arginino)succinate => L-Arginine + Fumarate. N-(L-Arginino)succinate <=> Fumarate + L-Arginine (R01086, EC 4.3.2.1). Catalysed by argininosuccinate lyase: argH (JW907_00245).

[Further reactions]
- L-Aspartate 4-semialdehyde => (2S,4S)-4-Hydroxy-2,3,4,5-tetrahydrodipicolinate. L-Aspartate 4-semialdehyde + Pyruvate <=> (2S,4S)-4-Hydroxy-2,3,4,5-tetrahydrodipicolinate + H2O (R10147, EC 4.3.3.7). Catalysed by 4-hydroxy-tetrahydrodipicolinate synthase: dapA (JW907_05055).
- LL-2,6-Diaminoheptanedioate <=> meso-2,6-Diaminoheptanedioate (R02735, EC 5.1.1.7). Catalysed by diaminopimelate epimerase: JW907_08935.
- meso-2,6-Diaminoheptanedioate => L-Lysine. meso-2,6-Diaminoheptanedioate <=> L-Lysine + CO2 (R00451, EC 4.1.1.20). Catalysed by diaminopimelate decarboxylase: lysA (JW907_11410).
- L-Homocysteine => L-Methionine. 5-Methyltetrahydrofolate + L-Homocysteine <=> Tetrahydrofolate + L-Methionine (R00946, EC 2.1.1.13). Catalysed by 5-methyltetrahydrofolate--homocysteine methyltransferase: metH (JW907_02250).
- L-Homocysteine => L-Methionine. 5-Methyltetrahydropteroyltri-L-glutamate + L-Homocysteine <=> Tetrahydropteroyltri-L-glutamate + L-Methionine (R04405, EC 2.1.1.14). Catalysed by 5-methyltetrahydropteroyltriglutamate--homocysteine methyltransferase: metE (JW907_08440).
- D-Glyceraldehyde 3-phosphate <=> 3-Phospho-D-glyceroyl phosphate. D-Glyceraldehyde 3-phosphate + Orthophosphate + NAD+ <=> 3-Phospho-D-glyceroyl phosphate + NADH + H+ (R01061, EC 1.2.1.12). Catalysed by glyceraldehyde 3-phosphate dehydrogenase (phosphorylating): gap (JW907_10320).
- 3-Phospho-D-glyceroyl phosphate <=> 3-Phospho-D-glycerate. ATP + 3-Phospho-D-glycerate <=> ADP + 3-Phospho-D-glyceroyl phosphate (R01512, EC 2.7.2.3). Catalysed by phosphoglycerate kinase: JW907_08785.
- 2-Phospho-D-glycerate <=> Phosphoenolpyruvate. 2-Phospho-D-glycerate <=> Phosphoenolpyruvate + H2O (R00658, EC 4.2.1.11). Catalysed by enolase 1/2/3: eno (JW907_02120).
- O-Phospho-L-homoserine => L-Threonine. O-Phospho-L-homoserine + H2O <=> L-Threonine + Orthophosphate (R01466, EC 4.2.3.1). Catalysed by threonine synthase: JW907_05005.
- D-Fructose 1,6-bisphosphate <=> D-Glyceraldehyde 3-phosphate. D-Fructose 1,6-bisphosphate <=> Glycerone phosphate + D-Glyceraldehyde 3-phosphate (R01068, EC 4.1.2.13). Catalysed by fructose-bisphosphate aldolase, class II: fba (JW907_03405).
- Citrate <=> Isocitrate (R01324, EC 4.2.1.3). Catalysed by aconitate hydratase 2 / 2-methylisocitrate dehydratase: acnB (JW907_07455).
- L-Arogenate => L-Phenylalanine. L-Arogenate <=> L-Phenylalanine + H2O + CO2 (R00691, EC 4.2.1.51). Catalysed by prephenate dehydratase: pheA.
- 5-Phospho-alpha-D-ribose 1-diphosphate => 1-(5-Phospho-D-ribosyl)-ATP. 1-(5-Phospho-D-ribosyl)-ATP + Diphosphate <=> ATP + 5-Phospho-alpha-D-ribose 1-diphosphate (R01071, EC 2.4.2.17). Catalysed by ATP phosphoribosyltransferase: JW907_03305.
- 5-(5-Phospho-D-ribosylaminoformimino)-1-(5-phosphoribosyl)-imidazole-4-carboxamide <=> N-(5'-Phospho-D-1'-ribulosylformimino)-5-amino-1-(5''-phospho-D-ribosyl)-4-imidazolecarboxamide (R04640, EC 5.3.1.16). Catalysed by phosphoribosylformimino-5-aminoimidazole carboxamide ribotide isomerase: hisA (JW907_04175).
- N-(5'-Phospho-D-1'-ribulosylformimino)-5-amino-1-(5''-phospho-D-ribosyl)-4-imidazolecarboxamide => D-erythro-1-(Imidazol-4-yl)glycerol 3-phosphate. N-(5'-Phospho-D-1'-ribulosylformimino)-5-amino-1-(5''-phospho-D-ribosyl)-4-imidazolecarboxamide + L-Glutamine <=> D-erythro-1-(Imidazol-4-yl)glycerol 3-phosphate + 1-(5'-Phosphoribosyl)-5-amino-4-imidazolecarboxamide + L-Glutamate (R04558, EC 4.3.2.10). Catalysed by imidazole glycerol-phosphate synthase subunit HisF: hisF (JW907_03530); imidazole glycerol-phosphate synthase subunit HisH: hisH (JW907_12185).
- D-erythro-1-(Imidazol-4-yl)glycerol 3-phosphate => 3-(Imidazol-4-yl)-2-oxopropyl phosphate. D-erythro-1-(Imidazol-4-yl)glycerol 3-phosphate <=> 3-(Imidazol-4-yl)-2-oxopropyl phosphate + H2O (R03457, EC 4.2.1.19). Catalysed by imidazoleglycerol-phosphate dehydratase: hisB (JW907_11750).
- alpha-Isopropylmalate => (2R,3S)-3-Isopropylmalate. (2R,3S)-3-Isopropylmalate <=> alpha-Isopropylmalate (R10170, EC 4.2.1.33). Catalysed by 3-isopropylmalate/(R)-2-methylmalate dehydratase large subunit: leuC; 3-isopropylmalate/(R)-2-methylmalate dehydratase small subunit: leuD.
- (2R,3S)-3-Isopropylmalate => 4-Methyl-2-oxopentanoate. (2R,3S)-3-Isopropylmalate + NAD+ <=> 4-Methyl-2-oxopentanoate + CO2 + NADH + H+ (R10052, EC 1.1.1.85). Catalysed by 3-isopropylmalate dehydrogenase: leuB.
- L-Aspartate => L-Asparagine. ATP + L-Aspartate + L-Glutamine + H2O <=> AMP + Diphosphate + L-Asparagine + L-Glutamate (R00578, EC 6.3.5.4). Catalysed by asparagine synthase (glutamine-hydrolysing): asnB (JW907_03870).
- L-Glutamate => L-Glutamine. ATP + L-Glutamate + Ammonia <=> ADP + Orthophosphate + L-Glutamine (R00253, EC 6.3.1.2). Catalysed by glutamine synthetase: glnA (JW907_09955).
- Glycine <=> L-Serine. 5,10-Methylenetetrahydrofolate + Glycine + H2O <=> Tetrahydrofolate + L-Serine (R00945, EC 2.1.2.1). Catalysed by glycine hydroxymethyltransferase: JW907_08065.
- (S)-1-Pyrroline-5-carboxylate => L-Proline. L-Proline + NAD+ <=> (S)-1-Pyrroline-5-carboxylate + NADH + H+ (R01248, EC 1.5.1.2). Catalysed by pyrroline-5-carboxylate reductase: proC.
- O-Phospho-L-serine => L-Cysteine. O-Phospho-L-serine + Hydrogen sulfide <=> L-Cysteine + Orthophosphate (R07274, EC 2.5.1.47). Catalysed by cysteine synthase: JW907_09030.
- L-Histidinol => L-Histidine. L-Histidinol + 2 NAD+ + H2O <=> L-Histidine + 2 NADH + 2 H+ (R01158, EC 1.1.1.23). Catalysed by histidinol dehydrogenase: hisD (JW907_08695).

[Modules complete in this genome]
- Lysine biosynthesis, DAP aminotransferase pathway, aspartate => lysine (M00527)
- Valine/isoleucine biosynthesis, pyruvate => valine / 2-oxobutanoate => isoleucine (M00019)
- Cysteine biosynthesis, serine => cysteine (M00021)
- Tryptophan biosynthesis, chorismate => tryptophan (M00023)
- Ornithine biosynthesis, glutamate => ornithine (M00028)
- Citrate cycle, first carbon oxidation, oxaloacetate => 2-oxoglutarate (M00010)
- Glycolysis, core module involving three-carbon compounds (M00002)
- Pentose phosphate pathway, non-oxidative phase, fructose-6P => ribose-5P (M00007)
- Proline biosynthesis, glutamate => proline (M00015)
- Leucine biosynthesis, 2-oxoisovalerate => 2-oxoisocaproate (M00432)
